xanthine and xanthosine salvage in an organism or community that the file does not name
Subsystem of BV (cumbof/muODE), a genome-scale metabolic model of an organism or community that the file does not name. It holds 13 reactions and 4 genes.

- Phosphate + Adenosine <-> Adenine + Ribose 1-phosphate in the cytosol. Adenosine:phosphate alpha-D-ribosyltransferase (EC 2.4.2.1), encoded by CP000139_1_1634 or CP000139_1_1714.
- Phosphate + Deoxyadenosine <-> Adenine + deoxyribose-1-phosphate in the cytosol. Deoxyadenosine:orthophosphate ribosyltransferase (EC 2.4.2.1), encoded by CP000139_1_1634 or CP000139_1_1714.
- Phosphate + Deoxyguanosine <-> Guanine + deoxyribose-1-phosphate in the cytosol. Deoxyguanosine:orthophosphate ribosyltransferase (EC 2.4.2.1), encoded by CP000139_1_1634 or CP000139_1_1714.
- PRPP + Guanine -> H+ + PPi + GMP in the cytosol. GMP:diphosphate 5-phospho-alpha-D-ribosyltransferase (EC 2.4.2.22), encoded by CP000139_1_1234.
- Phosphate + Guanosine <-> Ribose 1-phosphate + Guanine in the cytosol. guanosine:phosphate alpha-D-ribosyltransferase (EC 2.4.2.1), encoded by CP000139_1_1634 or CP000139_1_1714.
- Phosphate + Inosine <-> Ribose 1-phosphate + HYXN in the cytosol. inosine:phosphate alpha-D-ribosyltransferase (EC 2.4.2.1), encoded by CP000139_1_1634 or CP000139_1_1714.
- Phosphate + Deoxyinosine <-> HYXN + deoxyribose-1-phosphate in the cytosol. Deoxyinosine:orthophosphate ribosyltransferase (EC 2.4.2.1), encoded by CP000139_1_1634 or CP000139_1_1714.
- Phosphate + Deoxyuridine <-> Uracil + deoxyribose-1-phosphate in the cytosol. deoxyuridine:orthophosphate 2-deoxy-D-ribosyltransferase (EC 2.4.2.1), encoded by CP000139_1_1634 or CP000139_1_1714.
- Phosphate + Nebularine <-> Ribose 1-phosphate + Purine in the cytosol. purine-nucleoside:phosphate ribosyltransferase (EC 2.4.2.1), encoded by CP000139_1_1634 or CP000139_1_1714.
- Phosphate + N-Ribosylnicotinamide -> H+ + Ribose 1-phosphate + Nicotinamide in the cytosol. N-Ribosylnicotinamide:orthophosphate ribosyltransferase (EC 2.4.2.1), encoded by CP000139_1_1634 or CP000139_1_1714.
- Phosphate + Nicotinate D-ribonucleoside -> H+ + Ribose 1-phosphate + Niacin in the cytosol. Nicotinate D-ribonucleoside:orthophosphate ribosyltransferase (EC 2.4.2.1), encoded by CP000139_1_1634 or CP000139_1_1714.
- Phosphate + Xanthosine -> Ribose 1-phosphate + XAN in the cytosol. Xanthosine:orthophosphate ribosyltransferase (EC 2.4.2.1), encoded by CP000139_1_1634 or CP000139_1_1714.
- PRPP + XAN -> H+ + PPi + XMP in the cytosol. XMP:pyrophosphate phosphoribosyltransferase (EC 2.4.2.22), encoded by CP000139_1_2558.